774.13 (emmamglass/Bacterial_Pathogens_GENRE_Database): Nitrogen metabolism
Organism: Bartonella bacilliformis
8 reactions and 7 genes.
The model file names no subsystems; reactions are grouped by the subsystem or pathway that their identifiers have in BiGG, VMH, KEGG or MetaCyc, so a group may be only a fragment of its pathway.
The model names genes by KEGG entries, such as bbk:BARBAKC583_0975. These are probably homologs, not this organism's own genes.

1. ATP:carbamate phosphotransferase (rxn01016_c), EC 2.7.2.2
   Carbamate + ATP <=> ADP + Carbamoylphosphate  (cytosol)
   Genes: bbk:BARBAKC583_0975 or bbk:BARBAKC583_0972 or haxi:HAALTHF_04080n

2. reduced ferredoxin:dinitrogen oxidoreductase (ATP-hydrolysing) (rxn06874_c), EC 1.18.6.1
   N2 + 16 H2O + 16 ATP + 8 Reducedferredoxin <=> 16 ADP + 16 Phosphate + 2 NH3 + 6 H+ + 8 Oxidizedferredoxin + H2  (cytosol)
   Genes: mfi:DSM1535_2061

3. Nitrous-Oxide:Ferricytochrome-C Oxidoreductase (rxn05801_c), EC 1.7.2.5
   2 NO + AH2 <=> Nitrous oxide + H2O + A  (cytosol)
   Genes: tam:Theam_1825

4. R09809 (rxn16650_c), EC 1.7.1.14
   NH3 + NO <=> H2O + Nitrous oxide  (cytosol)

5. Nitrogen:Ferricytochrome-C Oxidoreductase (N2O-Forming) (rxn39362_c)
   H2O + 2 Cytochrome c3+ + N2 <=> 2 H+ + 2 Cytochrome c2+ + Nitrous oxide  (cytosol)

6. Nitrite Reductase (No-Forming) (rxn35316_c), EC 1.7.2.1
   Nitrite + H+ + Cytochrome c2+ <=> H2O + Cytochrome c3+ + NO  (cytosol)
   Genes: bbet:F8237_02480

7. ammonia:ferricytochrome-c oxidoreductase (rxn03978_c), EC 1.7.2.2
   2 H2O + NH3 + 6 Cytochrome c3+ <=> 7 H+ + Nitrite + 6 Cytochrome c2+  (cytosol)
   Genes: mann:GM695_04460

8. Nitric-Oxide:Oxidized Azurin Oxidoreductase (rxn05890_c), EC 1.7.2.1
   Oxidized azurin + H2O + NO <=> Reduced azurin + H+ + Nitrite  (cytosol)
   Genes: bbet:F8237_02480

Genes: tam:Theam_1825, bbk:BARBAKC583_0975, bbk:BARBAKC583_0972, haxi:HAALTHF_04080n, bbet:F8237_02480, mfi:DSM1535_2061, mann:GM695_04460